pol1_transposed_filled_constrained (YahyaFarooqi/AntiGEM): Glycolysis / Gluconeogenesis
Organism: Bacillus subtilis subsp. subtilis str. 168
11 reactions and 15 genes.
The model file names no subsystems; reactions are grouped by the subsystem or pathway that their identifiers have in BiGG, VMH, KEGG or MetaCyc, so a group may be only a fragment of its pathway.

1. Enolase (ENO), EC 4.2.1.11
   D-Glycerate 2-phosphate <=> H2O + Phosphoenolpyruvate  (cytosol)
   Genes: eno [BSU33900]
   Rhea 10166, 10165; KEGG R00658; MetaNetX MNXR97932

2. Pyruvate kinase (PYK), EC 2.7.1.40
   ADP + H+ + Phosphoenolpyruvate => ATP + Pyruvate  (cytosol)
   Genes: pyk [BSU29180]
   Rhea 18160, 18159; KEGG R00200; MetaNetX MNXR103371

3. Pyruvate dehydrogenase (PDH), EC 1.8.1.4, 1.2.1.51, 1.2.4.1, 2.3.1.12
   CoA + NAD+ + Pyruvate => Acetyl-CoA + CO2 + NADH  (cytosol)
   Genes: pdhA [BSU14580] and pdhB [BSU14590] and pdhC [BSU14600] and pdhD [BSU14610]
   Rhea 28043, 28045; KEGG R00209; MetaNetX MNXR102425

4. Glucose-6-phosphate isomerase (PGI), EC 5.3.1.9
   D-Glucose 6-phosphate <=> D-Fructose 6-phosphate  (cytosol)
   Genes: pgi [BSU31350]
   MetaNetX MNXR102535

5. Phosphofructokinase (PFK), EC 2.7.1.11
   ATP + D-Fructose 6-phosphate => ADP + D-Fructose 1,6-bisphosphate + H+  (cytosol)
   Genes: pfkA [BSU29190]
   Rhea 16111, 16109; MetaNetX MNXR102507

6. Fructose-bisphosphate aldolase (FBA), EC 4.1.2.13
   D-Fructose 1,6-bisphosphate <=> Dihydroxyacetone phosphate + Glyceraldehyde 3-phosphate  (cytosol)
   Genes: iolJ [BSU39670] or fbaA [BSU37120]
   Rhea 14729, 14732; KEGG R01068; MetaNetX MNXR99459

7. Triose-phosphate isomerase (TPI), EC 5.3.1.1
   Dihydroxyacetone phosphate <=> Glyceraldehyde 3-phosphate  (cytosol)
   Genes: tpiA [BSU33920]
   Rhea 18587, 18588; KEGG R01015; MetaNetX MNXR104918

8. Glyceraldehyde-3-phosphate dehydrogenase (GAPD), EC 1.2.1.12, 1.2.1.59
   Glyceraldehyde 3-phosphate + NAD+ + Phosphate => 3-Phospho-D-glyceroyl phosphate + H+ + NADH  (cytosol)
   Genes: gapA [BSU33940]
   Rhea 10303, 10300; KEGG R01061; MetaNetX MNXR100040

9. Glyceraldehyde-3-phosphate dehydrogenase (NAD(P)+) (phosphorylating) (GAPDi_nadp), EC 1.2.1.13, 1.2.1.59
   3-Phospho-D-glyceroyl phosphate + H+ + NADPH => Glyceraldehyde 3-phosphate + NADP+ + Phosphate  (cytosol)
   Genes: gapB [BSU29020]
   Rhea 10296, 10298; KEGG R01063; MetaNetX MNXR100041

10. Phosphoglycerate kinase (PGK), EC 2.7.2.3
   3-Phospho-D-glycerate + ATP <=> 3-Phospho-D-glyceroyl phosphate + ADP  (cytosol)
   Genes: pgk [BSU33930]
   Rhea 14801, 14804; KEGG R01512; MetaNetX MNXR102538

11. Phosphoglycerate mutase (PGM), EC 5.4.2.1, 5.4.2.11, 5.4.2.12
   D-Glycerate 2-phosphate <=> 3-Phospho-D-glycerate  (cytosol)
   Genes: pgm [BSU33910]
   Rhea 15902, 15903; KEGG R01518; MetaNetX MNXR102547